KBase model GCF_000284035.1: Naphthalene degradation
Organism: Nocardia cyriacigeorgica GUH-2
3 reactions and 4 genes.
The model file names no subsystems; reactions are grouped by the subsystem or pathway that their identifiers have in BiGG, VMH, KEGG or MetaCyc, so a group may be only a fragment of its pathway.

reaction | equation | compartment | EC | gene rule | PMID
rxn04724_c0: salicylate,NADH:oxygen oxidoreductase (1-hydroxylating,decarboxylating) | NADH + O2 + 2 H+ + 3-Methylsalicylate → H2O + NAD + CO2 + 3-Methylcatechol | cytosol | 1.14.13.1 | NOCYR_RS06080 and NOCYR_RS25210 and NOCYR_RS10705 and NOCYR_RS03995 | -
rxn04748_c0: salicylate,NADH:oxygen oxidoreductase (1-hydroxylating,decarboxylating) | NADH + O2 + 2 H+ + m-Cresotic acid → H2O + NAD + CO2 + 4-Methylcatechol | cytosol | 1.14.13.1 | NOCYR_RS06080 and NOCYR_RS25210 and NOCYR_RS10705 and NOCYR_RS03995 | -
rxn04745_c0: salicylate,NADH:oxygen oxidoreductase (1-hydroxylating,decarboxylating) | NADH + O2 + 2 H+ + 4-Hydroxymethylsalicylate → H2O + NAD + CO2 + 4-Hydroxymethylcatechol | cytosol | 1.14.13.1 | NOCYR_RS06080 and NOCYR_RS25210 and NOCYR_RS10705 and NOCYR_RS03995 | -

Genes: NOCYR_RS06080, NOCYR_RS25210, NOCYR_RS10705, NOCYR_RS03995